AGORA2 Mycoplasma hyopneumoniae 7448: Exchange and demand reactions
Organism: Mycoplasma hyopneumoniae 7448
2 reactions.

Boundary reactions, extracellular, both ways: dGTP; triphosphate(5-).